Pathway: Microbial metabolism in diverse environments - Micavibrio aeruginosavorus EPB
KEGG pathway man01120
Organism: Micavibrio aeruginosavorus EPB (Prokaryotes > Bacteria > Bdellovibrionota > Micavibrio)
The steps and any description are KEGG's general ones. This genome's genes are matched to them by orthology.
Only part of this genome's gene assignments is listed here.
Class: Pathway map

Pentose phosphate pathway, non-oxidative phase, fructose-6P => ribose-5P (module M00007, complete in this genome)
(1) D-Fructose 6-phosphate + D-Glyceraldehyde 3-phosphate <=> D-Erythrose 4-phosphate + D-Xylulose 5-phosphate (R01067, EC 2.2.1.1). Catalysed by transketolase: A11S_1125.
(2) D-Erythrose 4-phosphate + D-Fructose 6-phosphate <=> Sedoheptulose 7-phosphate + D-Glyceraldehyde 3-phosphate. Sedoheptulose 7-phosphate + D-Glyceraldehyde 3-phosphate <=> D-Erythrose 4-phosphate + D-Fructose 6-phosphate (R08575, EC 2.2.1.2). Catalysed by transaldolase: A11S_584.
(3) Sedoheptulose 7-phosphate + D-Glyceraldehyde 3-phosphate <=> D-Ribose 5-phosphate + D-Xylulose 5-phosphate (R01641, EC 2.2.1.1). Catalysed by transketolase: A11S_1125.
(4) D-Xylulose 5-phosphate <=> D-Ribulose 5-phosphate. D-Ribulose 5-phosphate <=> D-Xylulose 5-phosphate (R01529, EC 5.1.3.1). Catalysed by ribulose-phosphate 3-epimerase: A11S_320.
(5) D-Ribulose 5-phosphate <=> D-Ribose 5-phosphate. D-Ribose 5-phosphate <=> D-Ribulose 5-phosphate (R01056, EC 5.3.1.6). Catalysed by ribose 5-phosphate isomerase B: A11S_949.

Methylcitrate cycle (module M00982, complete in this genome)
(1) Oxaloacetate + Propanoyl-CoA <=> 2-Methylcitrate. 2-Methylcitrate + CoA <=> Propanoyl-CoA + Oxaloacetate + H2O (R00931, EC 2.3.3.5). Catalysed by 2-methylcitrate synthase: A11S_785.
(2) 2-Methylcitrate <=> 2-Methyl-trans-aconitate. Reaction R11263.
(3) 2-Methyl-trans-aconitate <=> (Z)-But-2-ene-1,2,3-tricarboxylate. Reaction R11264.
Alternative to steps 2-3: 2-Methylcitrate <=> (Z)-But-2-ene-1,2,3-tricarboxylate. 2-Methylcitrate <=> (Z)-But-2-ene-1,2,3-tricarboxylate + H2O (R04424, EC 4.2.1.79). Catalysed by 2-methylcitrate dehydratase: A11S_788.
(4) (Z)-But-2-ene-1,2,3-tricarboxylate <=> (2S,3R)-3-Hydroxybutane-1,2,3-tricarboxylate. (2S,3R)-3-Hydroxybutane-1,2,3-tricarboxylate <=> (Z)-But-2-ene-1,2,3-tricarboxylate + H2O (R04425, EC 4.2.1.99). Catalysed by aconitate hydratase A / 2-methylisocitrate dehydratase: A11S_1722.
(5) (2S,3R)-3-Hydroxybutane-1,2,3-tricarboxylate <=> Succinate. (2S,3R)-3-Hydroxybutane-1,2,3-tricarboxylate <=> Pyruvate + Succinate (R00409, EC 4.1.3.30). Catalysed by methylisocitrate lyase: A11S_782.
(6) Succinate <=> Fumarate. Quinone + Succinate <=> Hydroquinone + Fumarate (R02164, EC 1.3.5.1). Catalysed by succinate dehydrogenase flavoprotein subunit: A11S_1834; succinate dehydrogenase iron-sulfur subunit: A11S_1829; succinate dehydrogenase cytochrome b subunit: A11S_1836; succinate dehydrogenase membrane anchor subunit: A11S_1835.
(7) Fumarate <=> (S)-Malate. (S)-Malate <=> Fumarate + H2O (R01082, EC 4.2.1.2). Catalysed by fumarate hydratase, class II: A11S_930.
(8) (S)-Malate <=> Oxaloacetate. (S)-Malate + NAD+ <=> Oxaloacetate + NADH + H+ (R00342, EC 1.1.1.37). Catalysed by malate dehydrogenase: A11S_560.

CAM (Crassulacean acid metabolism), light (module M00169, complete in this genome)
(1) (S)-Malate <=> Pyruvate + CO2. (S)-Malate + NADP+ <=> Pyruvate + CO2 + NADPH + H+ (R00216, EC 1.1.1.40). Catalysed by malate dehydrogenase (oxaloacetate-decarboxylating)(NADP+): A11S_735.
(2) Pyruvate <=> Phosphoenolpyruvate. ATP + Pyruvate + Orthophosphate <=> AMP + Phosphoenolpyruvate + Diphosphate (R00206, EC 2.7.9.1). Catalysed by pyruvate, orthophosphate dikinase: A11S_690.

Reductive pentose phosphate cycle (Calvin cycle) (module M00165, partly present)
(1) CO2 + D-Ribulose 1,5-bisphosphate <=> 3-Phospho-D-glycerate. Reaction R00024.
(2) 3-Phospho-D-glycerate <=> 3-Phospho-D-glyceroyl phosphate. ATP + 3-Phospho-D-glycerate <=> ADP + 3-Phospho-D-glyceroyl phosphate (R01512, EC 2.7.2.3). Catalysed by phosphoglycerate kinase: A11S_1431.
(3) 3-Phospho-D-glyceroyl phosphate <=> D-Glyceraldehyde 3-phosphate. D-Glyceraldehyde 3-phosphate + Orthophosphate + NAD+ <=> 3-Phospho-D-glyceroyl phosphate + NADH + H+ (R01061, EC 1.2.1.12). Catalysed by glyceraldehyde 3-phosphate dehydrogenase (phosphorylating): A11S_1121.
(4) D-Glyceraldehyde 3-phosphate <=> Glycerone phosphate (R01015, EC 5.3.1.1). Catalysed by triosephosphate isomerase (TIM): A11S_1247.
(5) D-Glyceraldehyde 3-phosphate + Glycerone phosphate <=> D-Fructose 1,6-bisphosphate. D-Fructose 1,6-bisphosphate <=> Glycerone phosphate + D-Glyceraldehyde 3-phosphate (R01068, EC 4.1.2.13). Catalysed by fructose-bisphosphate aldolase, class II: A11S_1117.
(6) D-Fructose 1,6-bisphosphate <=> D-Fructose 6-phosphate. D-Fructose 1,6-bisphosphate + H2O <=> D-Fructose 6-phosphate + Orthophosphate (R00762, EC 3.1.3.11). Catalysed by fructose-1,6-bisphosphatase II / sedoheptulose-1,7-bisphosphatase: A11S_993.
(7) D-Fructose 6-phosphate + D-Glyceraldehyde 3-phosphate <=> D-Erythrose 4-phosphate + D-Xylulose 5-phosphate. Reaction R01067 (A11S_1125), as in step 1 of module M00007.
(8) D-Erythrose 4-phosphate + Glycerone phosphate <=> Sedoheptulose 1,7-bisphosphate. Sedoheptulose 1,7-bisphosphate <=> Glycerone phosphate + D-Erythrose 4-phosphate (R01829, EC 4.1.2.13). Catalysed by fructose-bisphosphate aldolase, class II: A11S_1117.
(9) From the product of step 7: D-Erythrose 4-phosphate + D-Fructose 6-phosphate <=> Sedoheptulose 7-phosphate + D-Glyceraldehyde 3-phosphate. Reaction R08575 (A11S_584), as in step 2 of module M00007.
(10) From the product of step 8: Sedoheptulose 1,7-bisphosphate <=> Sedoheptulose 7-phosphate. Sedoheptulose 1,7-bisphosphate + H2O <=> Sedoheptulose 7-phosphate + Orthophosphate (R01845, EC 3.1.3.11, 3.1.3.37). Catalysed by fructose-1,6-bisphosphatase II / sedoheptulose-1,7-bisphosphatase: A11S_993.
(11) Sedoheptulose 7-phosphate + D-Glyceraldehyde 3-phosphate <=> D-Ribose 5-phosphate + D-Xylulose 5-phosphate. Reaction R01641 (A11S_1125), as in step 3 of module M00007.
(12) D-Ribose 5-phosphate <=> D-Ribulose 5-phosphate. Reaction R01056 (A11S_949), as in step 5 of module M00007.
(13) From the product of step 11: D-Xylulose 5-phosphate <=> D-Ribulose 5-phosphate. Reaction R01529 (A11S_320), as in step 4 of module M00007.
(14) D-Ribulose 5-phosphate <=> D-Ribulose 1,5-bisphosphate. Reaction R01523.

Reductive citrate cycle (Arnon-Buchanan cycle) (module M00173, partly present)
(1) Acetyl-CoA <=> Pyruvate. Reaction R01196 or R10866.
(2) Pyruvate <=> Phosphoenolpyruvate. Reaction R00206 (A11S_690), as in step 2 of module M00169.
(3) Phosphoenolpyruvate <=> Oxaloacetate. Orthophosphate + Oxaloacetate <=> H2O + Phosphoenolpyruvate + CO2 (R00345, EC 4.1.1.31). Catalysed by phosphoenolpyruvate carboxylase: A11S_1194.
(4) Oxaloacetate <=> (S)-Malate. Reaction R00342 (A11S_560), as in step 8 of module M00982.
(5) (S)-Malate <=> Fumarate. Reaction R01082 (A11S_930), as in step 7 of module M00982.
(6) Fumarate <=> Succinate. Reaction R02164 (A11S_1834, A11S_1829, A11S_1836, A11S_1835), as in step 6 of module M00982.
(7) Succinate <=> Succinyl-CoA. ATP + Succinate + CoA <=> ADP + Orthophosphate + Succinyl-CoA (R00405, EC 6.2.1.5). Catalysed by succinyl-CoA synthetase alpha subunit: A11S_567; succinyl-CoA synthetase beta subunit: A11S_565.
(8) Succinyl-CoA <=> 2-Oxoglutarate. Reaction R01197.
(9) 2-Oxoglutarate <=> Isocitrate. Isocitrate + NADP+ <=> 2-Oxoglutarate + CO2 + NADPH + H+ (R00267, EC 1.1.1.42). Catalysed by isocitrate dehydrogenase: A11S_1739, A11S_335.
(10) Isocitrate <=> cis-Aconitate. Isocitrate <=> cis-Aconitate + H2O (R01900, EC 4.2.1.3). Catalysed by aconitate hydratase A / 2-methylisocitrate dehydratase: A11S_1722.
(11) cis-Aconitate <=> Citrate. Citrate <=> cis-Aconitate + H2O (R01325, EC 4.2.1.3). Catalysed by aconitate hydratase A / 2-methylisocitrate dehydratase: A11S_1722.
(12) Citrate <=> (3S)-Citryl-CoA. Reaction R01322.
(13) (3S)-Citryl-CoA <=> Oxaloacetate + Acetyl-CoA. Reaction R00354.

Pentose phosphate pathway (Pentose phosphate cycle) (module M00004, partly present)
(1) beta-D-Glucose 6-phosphate <=> D-Glucono-1,5-lactone 6-phosphate. Reaction R02736 or R10907.
(2) D-Glucono-1,5-lactone 6-phosphate <=> 6-Phospho-D-gluconate. Reaction R02035.
(3) 6-Phospho-D-gluconate <=> D-Ribulose 5-phosphate. Reaction R01528 or R10221.
(4) D-Ribulose 5-phosphate <=> D-Xylulose 5-phosphate. Reaction R01529 (A11S_320), as in step 4 of module M00007.
(5) From the product of step 3: D-Ribulose 5-phosphate <=> D-Ribose 5-phosphate. Reaction R01056 (A11S_949), as in step 5 of module M00007.
(6) D-Ribose 5-phosphate + D-Xylulose 5-phosphate <=> Sedoheptulose 7-phosphate + D-Glyceraldehyde 3-phosphate. Reaction R01641 (A11S_1125), as in step 3 of module M00007.
(7) Sedoheptulose 7-phosphate + D-Glyceraldehyde 3-phosphate <=> D-Erythrose 4-phosphate + D-Fructose 6-phosphate. Reaction R08575 (A11S_584), as in step 2 of module M00007.
(8) D-Erythrose 4-phosphate + D-Xylulose 5-phosphate <=> D-Fructose 6-phosphate + D-Glyceraldehyde 3-phosphate. Reaction R01067 (A11S_1125), as in step 1 of module M00007.
(9) D-Fructose 6-phosphate <=> alpha-D-Glucose 6-phosphate. alpha-D-Glucose 6-phosphate <=> D-Fructose 6-phosphate (R13199, EC 5.3.1.9). Catalysed by glucose-6-phosphate isomerase: A11S_2018.
(10) alpha-D-Glucose 6-phosphate <=> beta-D-Glucose 6-phosphate (R02739, EC 5.3.1.9). Catalysed by glucose-6-phosphate isomerase: A11S_2018.

Dissimilatory nitrate reduction, nitrate => ammonia (module M00530, partly present)
(1) Nitrate <=> Nitrite. Nitrite + Acceptor + H2O <=> Nitrate + Reduced acceptor (R00798, EC 1.7.99.-). Catalysed by nitrate reductase / nitrite oxidoreductase, alpha subunit: A11S_829; nitrate reductase / nitrite oxidoreductase, beta subunit: A11S_830; nitrate reductase gamma subunit: A11S_832. Alternatively: Nitrate + Hydroquinone <=> Nitrite + Quinone + H2O (R09497, EC 1.7.5.1). Catalysed by nitrate reductase / nitrite oxidoreductase, alpha subunit: A11S_829; nitrate reductase / nitrite oxidoreductase, beta subunit: A11S_830; nitrate reductase gamma subunit: A11S_832.
(2) Nitrite <=> Ammonia. Reaction R00787 or R05712.

Further reactions
Acetyl-CoA <=> Malonyl-CoA. ATP + Acetyl-CoA + HCO3- <=> ADP + Orthophosphate + Malonyl-CoA (R00742, EC 6.4.1.2). Catalysed by acetyl-CoA carboxylase, biotin carboxylase subunit: A11S_2213; acetyl-CoA carboxylase carboxyl transferase subunit alpha: A11S_1398; acetyl-CoA carboxylase carboxyl transferase subunit beta: A11S_136; acetyl-CoA carboxylase biotin carboxyl carrier protein: A11S_2214.
(S)-3-Hydroxybutanoyl-CoA <=> Acetoacetyl-CoA. (S)-3-Hydroxybutanoyl-CoA + NAD+ <=> Acetoacetyl-CoA + NADH + H+ (R01975, EC 1.1.1.35). Catalysed by 3-hydroxyacyl-CoA dehydrogenase: A11S_2322.
Acetoacetyl-CoA <=> Acetyl-CoA. 2 Acetyl-CoA <=> CoA + Acetoacetyl-CoA (R00238, EC 2.3.1.16, 2.3.1.9). Catalysed by acetyl-CoA C-acetyltransferase: A11S_776, A11S_925; acetyl-CoA acyltransferase: A11S_2324.
Catechol <=> 2-Hydroxymuconate semialdehyde. Catechol + Oxygen <=> 2-Hydroxymuconate semialdehyde (R00816, EC 1.13.11.2). Catalysed by catechol 2,3-dioxygenase: A11S_1630.
2-Hydroxymuconate <=> gamma-Oxalocrotonate (R03966, EC 5.3.2.6). Catalysed by 4-oxalocrotonate tautomerase: A11S_1833.
4-Methylcatechol <=> 2-Hydroxy-5-methyl-cis,cis-muconic semialdehyde. 4-Methylcatechol + Oxygen <=> 2-Hydroxy-5-methyl-cis,cis-muconic semialdehyde (R05295, EC 1.13.11.2). Catalysed by catechol 2,3-dioxygenase: A11S_1630.
2-Hydroxy-5-methyl-cis,cis-muconate <=> 2-Oxo-5-methyl-cis-muconate (R05389, EC 5.3.2.6). Catalysed by 4-oxalocrotonate tautomerase: A11S_1833.
Acetoacetyl-CoA <=> (R)-3-Hydroxybutanoyl-CoA. (R)-3-Hydroxybutanoyl-CoA + NADP+ <=> Acetoacetyl-CoA + NADPH + H+ (R01977, EC 1.1.1.36). Catalysed by acetoacetyl-CoA reductase: A11S_926.
Oxaloacetate + Acetyl-CoA <=> Citrate. Citrate + CoA <=> Acetyl-CoA + H2O + Oxaloacetate (R00351, EC 2.3.3.1, 2.3.3.5). Catalysed by citrate synthase: A11S_1256; 2-methylcitrate synthase: A11S_785.
Isocitrate <=> Oxalosuccinate. Isocitrate + NADP+ <=> Oxalosuccinate + NADPH + H+ (R01899, EC 1.1.1.42). Catalysed by isocitrate dehydrogenase: A11S_1739, A11S_335.
Oxalosuccinate <=> 2-Oxoglutarate. Oxalosuccinate <=> 2-Oxoglutarate + CO2 (R00268, EC 1.1.1.42). Catalysed by isocitrate dehydrogenase: A11S_1739, A11S_335.
2-Oxoglutarate <=> L-Glutamate. L-Glutamate + NADP+ + H2O <=> 2-Oxoglutarate + Ammonia + NADPH + H+ (R00248, EC 1.4.1.3). Catalysed by glutamate dehydrogenase (NAD(P)+): A11S_1532.
5-Oxopentanoate <=> Glutarate. 5-Oxopentanoate + NAD+ + H2O <=> Glutarate + NADH + H+ (R02401, EC 1.2.1.20). Catalysed by succinate-semialdehyde dehydrogenase / glutarate-semialdehyde dehydrogenase: A11S_98.
Glutaryl-CoA <=> Crotonoyl-CoA. Glutaryl-CoA + Electron-transferring flavoprotein <=> Crotonoyl-CoA + Reduced electron-transferring flavoprotein + CO2 (R02488, EC 1.3.8.6). Catalysed by glutaryl-CoA dehydrogenase: A11S_947.
L-2-Aminoadipate 6-semialdehyde <=> L-2-Aminoadipate (R13037). Catalysed by L-aminoadipate-semialdehyde dehydrogenase: A11S_1590.
Glycine <=> L-Serine. 5,10-Methylenetetrahydrofolate + Glycine + H2O <=> Tetrahydrofolate + L-Serine (R00945, EC 2.1.2.1). Catalysed by glycine hydroxymethyltransferase: A11S_950.
Hydroxypyruvate <=> D-Glycerate. D-Glycerate + NAD+ <=> Hydroxypyruvate + NADH + H+ (R01388, EC 1.1.1.81). Catalysed by glyoxylate/hydroxypyruvate reductase: A11S_235.
2-Phospho-D-glycerate <=> Phosphoenolpyruvate. 2-Phospho-D-glycerate <=> Phosphoenolpyruvate + H2O (R00658, EC 4.2.1.11). Catalysed by enolase 1/2/3: A11S_1242.
3-Oxoadipyl-CoA <=> Succinyl-CoA. Succinyl-CoA + Acetyl-CoA <=> CoA + 3-Oxoadipyl-CoA (R00829, EC 2.3.1.16). Catalysed by acetyl-CoA acyltransferase: A11S_2324.
Acetate <=> Acetyl-CoA. ATP + Acetate + CoA <=> AMP + Diphosphate + Acetyl-CoA (R00235, EC 6.2.1.1). Catalysed by acetyl-CoA synthetase: A11S_410.
10-Formyltetrahydrofolate <=> 5,10-Methenyltetrahydrofolate. 5,10-Methenyltetrahydrofolate + H2O <=> 10-Formyltetrahydrofolate + H+ (R01655, EC 3.5.4.9). Catalysed by methylenetetrahydrofolate dehydrogenase (NADP+) / methenyltetrahydrofolate cyclohydrolase: A11S_1735.
5,10-Methenyltetrahydrofolate <=> 5,10-Methylenetetrahydrofolate. 5,10-Methylenetetrahydrofolate + NADP+ <=> 5,10-Methenyltetrahydrofolate + NADPH (R01220, EC 1.5.1.5). Catalysed by methylenetetrahydrofolate dehydrogenase (NADP+) / methenyltetrahydrofolate cyclohydrolase: A11S_1735.
(2R)-3-Sulfolactate <=> 3-Sulfopyruvate. (2R)-3-Sulfolactate + NAD+ <=> 3-Sulfopyruvate + NADH + H+ (R07136, EC 1.1.1.37). Catalysed by malate dehydrogenase: A11S_560.
L-Aspartate <=> 4-Phospho-L-aspartate. ATP + L-Aspartate <=> ADP + 4-Phospho-L-aspartate (R00480, EC 2.7.2.4). Catalysed by aspartate kinase: A11S_1369.
4-Phospho-L-aspartate <=> L-Aspartate 4-semialdehyde. L-Aspartate 4-semialdehyde + Orthophosphate + NADP+ <=> 4-Phospho-L-aspartate + NADPH + H+ (R02291, EC 1.2.1.11). Catalysed by aspartate-semialdehyde dehydrogenase: A11S_1839.
3-Oxopropanoate <=> Acetyl-CoA. 3-Oxopropanoate + CoA + NAD+ <=> Acetyl-CoA + CO2 + NADH + H+ (R00705, EC 1.2.1.18, 1.2.1.27). Catalysed by malonate-semialdehyde dehydrogenase (acetylating) / methylmalonate-semialdehyde dehydrogenase: A11S_297.
3-Oxopropanoate <=> Acetyl-CoA. 3-Oxopropanoate + CoA + NADP+ <=> Acetyl-CoA + CO2 + NADPH + H+ (R00706, EC 1.2.1.18). Catalysed by malonate-semialdehyde dehydrogenase (acetylating) / methylmalonate-semialdehyde dehydrogenase: A11S_297.
D-Fructose 6-phosphate <=> D-Fructose 1,6-bisphosphate. ATP + D-Fructose 6-phosphate <=> ADP + D-Fructose 1,6-bisphosphate (R00756, EC 2.7.1.11). Catalysed by ATP-dependent phosphofructokinase / diphosphate-dependent phosphofructokinase: A11S_932.
Sulfate <=> Adenylyl sulfate. ATP + Sulfate <=> Diphosphate + Adenylyl sulfate (R00529, EC 2.7.7.4). Catalysed by bifunctional enzyme CysN/CysC: A11S_1977; sulfate adenylyltransferase subunit 2: A11S_1978.
Adenylyl sulfate <=> 3'-Phosphoadenylyl sulfate. ATP + Adenylyl sulfate <=> ADP + 3'-Phosphoadenylyl sulfate (R00509, EC 2.7.1.25). Catalysed by bifunctional enzyme CysN/CysC: A11S_1977.
Acetaldehyde <=> Acetate. Acetaldehyde + NAD+ + H2O <=> Acetate + NADH + H+ (R00710, EC 1.2.1.3). Catalysed by aldehyde dehydrogenase (NAD+): A11S_1412.
Glycolate <=> Glyoxylate. Glycolate + NADP+ <=> Glyoxylate + NADPH + H+ (R00465, EC 1.1.1.79). Catalysed by glyoxylate/hydroxypyruvate reductase: A11S_235.
Fumarate + Acetoacetate <=> 4-Fumarylacetoacetate. Acetoacetate + Fumarate <=> 4-Fumarylacetoacetate + H2O (R01364, EC 3.7.1.2). Catalysed by fumarylacetoacetate (FAA) hydrolase: A11S_267.
Pyruvate <=> Phosphoenolpyruvate. ATP + Pyruvate <=> ADP + Phosphoenolpyruvate (R00200, EC 2.7.1.40). Catalysed by pyruvate kinase: A11S_2301.
Pyruvate <=> Acetyl-CoA. Pyruvate + CoA + NAD+ <=> Acetyl-CoA + CO2 + NADH + H+ (R00209, EC 1.2.1.104). Catalysed by pyruvate dehydrogenase E1 component subunit alpha: A11S_1239; pyruvate dehydrogenase E1 component subunit beta: A11S_1238; dihydrolipoyl dehydrogenase: A11S_1228, A11S_578; pyruvate dehydrogenase E2 component (dihydrolipoyllysine-residue acetyltransferase): A11S_1237.
Succinate semialdehyde <=> Succinate. Succinate semialdehyde + NAD+ + H2O <=> Succinate + NADH + H+ (R00713, EC 1.2.1.16). Catalysed by succinate-semialdehyde dehydrogenase / glutarate-semialdehyde dehydrogenase: A11S_98.
Succinate semialdehyde <=> Succinate. Succinate semialdehyde + NADP+ + H2O <=> Succinate + NADPH + H+ (R00714, EC 1.2.1.16, 1.2.1.79). Catalysed by succinate-semialdehyde dehydrogenase / glutarate-semialdehyde dehydrogenase: A11S_98.
L-Glutamate <=> 2-Oxoglutarate. L-Glutamate + NAD+ + H2O <=> 2-Oxoglutarate + Ammonia + NADH + H+ (R00243, EC 1.4.1.2, 1.4.1.3). Catalysed by glutamate dehydrogenase (NAD(P)+): A11S_1532; glutamate dehydrogenase: A11S_260.
2-Oxoglutarate <=> Succinyl-CoA. 2-Oxoglutarate + CoA + NAD+ <=> Succinyl-CoA + CO2 + NADH + H+ (R08549, EC 1.2.1.105). Catalysed by 2-oxoglutarate dehydrogenase E1 component: A11S_570; dihydrolipoyl dehydrogenase: A11S_1228, A11S_578; 2-oxoglutarate dehydrogenase E2 component (dihydrolipoamide succinyltransferase): A11S_573.
Porphobilinogen <=> Hydroxymethylbilane. 4 Porphobilinogen + H2O <=> Hydroxymethylbilane + 4 Ammonia (R00084, EC 2.5.1.61). Catalysed by hydroxymethylbilane synthase: A11S_417.
Hydroxymethylbilane <=> Uroporphyrinogen III. Hydroxymethylbilane <=> Uroporphyrinogen III + H2O (R03165, EC 4.2.1.75). Catalysed by uroporphyrinogen-III synthase: A11S_418.
3-Phospho-D-glycerate <=> 3-Phosphonooxypyruvate. 3-Phospho-D-glycerate + NAD+ <=> 3-Phosphonooxypyruvate + NADH + H+ (R01513, EC 1.1.1.95). Catalysed by D-3-phosphoglycerate dehydrogenase / 2-oxoglutarate reductase: A11S_94.
D-Fructose 6-phosphate <=> D-Fructose 1,6-bisphosphate. Diphosphate + D-Fructose 6-phosphate <=> Orthophosphate + D-Fructose 1,6-bisphosphate (R00764, EC 2.7.1.90). Catalysed by ATP-dependent phosphofructokinase / diphosphate-dependent phosphofructokinase: A11S_932.
D-Ribose 5-phosphate <=> 5-Phospho-alpha-D-ribose 1-diphosphate. ATP + D-Ribose 5-phosphate <=> AMP + 5-Phospho-alpha-D-ribose 1-diphosphate (R01049, EC 2.7.6.1). Catalysed by ribose-phosphate pyrophosphokinase: A11S_899.
D-Lysine <=> 6-Amino-2-oxohexanoate. D-Lysine + 2-Oxo acid <=> 6-Amino-2-oxohexanoate + D-Amino acid (R02851, EC 2.6.1.21). Catalysed by D-alanine transaminase: A11S_1215.
L-Serine <=> O-Acetyl-L-serine. L-Serine + Acetyl-CoA <=> O-Acetyl-L-serine + CoA (R00586, EC 2.3.1.30). Catalysed by serine O-acetyltransferase: A11S_1542.
Hydrogen sulfide + O-Acetyl-L-serine <=> Acetate + L-Cysteine. O-Acetyl-L-serine + Hydrogen sulfide <=> L-Cysteine + Acetate (R00897, EC 2.5.1.47). Catalysed by cysteine synthase: A11S_1543, A11S_873.
L-Serine <=> 5,10-Methylenetetrahydromethanopterin. L-Serine + 5,6,7,8-Tetrahydromethanopterin <=> 5,10-Methylenetetrahydromethanopterin + Glycine + H2O (R09099, EC 2.1.2.1). Catalysed by glycine hydroxymethyltransferase: A11S_950.
2-Phospho-D-glycerate <=> 3-Phospho-D-glycerate (R01518, EC 5.4.2.11). Catalysed by 2,3-bisphosphoglycerate-dependent phosphoglycerate mutase: A11S_1070, A11S_651; 2,3-bisphosphoglycerate-dependent phosphoglycerate mutase: A11S_1224.
alpha-D-Glucose 6-phosphate <=> beta-D-Fructose 6-phosphate (R02740, EC 5.3.1.9). Catalysed by glucose-6-phosphate isomerase: A11S_2018.
Homogentisate <=> 4-Maleylacetoacetate. Homogentisate + Oxygen <=> 4-Maleylacetoacetate (R02519, EC 1.13.11.5). Catalysed by homogentisate 1,2-dioxygenase: A11S_1337.
4-Maleylacetoacetate <=> 4-Fumarylacetoacetate (R03181, EC 5.2.1.2). Catalysed by maleylacetoacetate isomerase: A11S_268.
2,3-Dihydroxytoluene <=> 2-Hydroxy-6-keto-2,4-heptadienoate. 2,3-Dihydroxytoluene + Oxygen <=> 2-Hydroxy-6-keto-2,4-heptadienoate (R04089, EC 1.13.11.2). Catalysed by catechol 2,3-dioxygenase: A11S_1630.
Coenzyme F420 <=> Coenzyme F420-3. ATP + Coenzyme F420 + L-Glutamate <=> ADP + Coenzyme F420-3 + Orthophosphate (R09401, EC 6.3.2.32). Catalysed by gamma-F420-2:alpha-L-glutamate ligase: A11S_494.
L-Aspartate 4-semialdehyde <=> (2S,4S)-4-Hydroxy-2,3,4,5-tetrahydrodipicolinate. L-Aspartate 4-semialdehyde + Pyruvate <=> (2S,4S)-4-Hydroxy-2,3,4,5-tetrahydrodipicolinate + H2O (R10147, EC 4.3.3.7). Catalysed by 4-hydroxy-tetrahydrodipicolinate synthase: A11S_1609.
3-Hydroxypimeloyl-CoA <=> 3-Oxopimeloyl-CoA. 3-Hydroxypimeloyl-CoA + NAD+ <=> 3-Oxopimeloyl-CoA + NADH + H+ (R05305, EC 1.1.1.35). Catalysed by 3-hydroxyacyl-CoA dehydrogenase: A11S_2322.
3-Oxopimeloyl-CoA <=> Glutaryl-CoA. 3-Oxopimeloyl-CoA + CoA <=> Glutaryl-CoA + Acetyl-CoA (R05586, EC 2.3.1.16). Catalysed by acetyl-CoA acyltransferase: A11S_2324.
5-Hydroxyisourate <=> 5-Hydroxy-2-oxo-4-ureido-2,5-dihydro-1H-imidazole-5-carboxylate. 5-Hydroxyisourate + H2O <=> 5-Hydroxy-2-oxo-4-ureido-2,5-dihydro-1H-imidazole-5-carboxylate (R06601, EC 3.5.2.17). Catalysed by 5-hydroxyisourate hydrolase: A11S_78.
Ammonia <=> L-Glutamine. ATP + L-Glutamate + Ammonia <=> ADP + Orthophosphate + L-Glutamine (R00253, EC 6.3.1.2). Catalysed by glutamine synthetase: A11S_1318.
3'-Phosphoadenylyl sulfate <=> Adenylyl sulfate. 3'-Phosphoadenylyl sulfate + H2O <=> Adenylyl sulfate + Orthophosphate (R00508, EC 3.1.3.7). Catalysed by 3'(2'), 5'-bisphosphate nucleotidase: A11S_1976, A11S_1979.
Thiosulfate <=> Sulfite. Thiosulfate + Cyanide ion <=> Sulfite + Thiocyanate (R01931, EC 2.8.1.1). Catalysed by thiosulfate/3-mercaptopyruvate sulfurtransferase: A11S_1107.
D-Glucose 1-phosphate <=> UDP-glucose. UTP + D-Glucose 1-phosphate <=> Diphosphate + UDP-glucose (R00289, EC 2.7.7.9). Catalysed by UTP--glucose-1-phosphate uridylyltransferase: A11S_631.
O-Phospho-L-serine <=> L-Serine. O-Phospho-L-serine + H2O <=> L-Serine + Orthophosphate (R00582, EC 3.1.3.3). Catalysed by phosphoserine phosphatase: A11S_91.
Ethanol <=> Acetaldehyde. Ethanol + NADP+ <=> Acetaldehyde + NADPH + H+ (R00746, EC 1.1.1.2). Catalysed by alcohol dehydrogenase (NADP+): A11S_2113.
D-Fructose 1-phosphate <=> Glycerone phosphate. D-Fructose 1-phosphate <=> Glycerone phosphate + D-Glyceraldehyde (R02568, EC 4.1.2.13). Catalysed by fructose-bisphosphate aldolase, class II: A11S_1117.
beta-D-Glucose <=> beta-D-Glucose 6-phosphate. ATP + beta-D-Glucose <=> ADP + beta-D-Glucose 6-phosphate (R01600, EC 2.7.1.2). Catalysed by glucokinase: A11S_2101, A11S_526.
alpha-D-Glucose <=> alpha-D-Glucose 6-phosphate. ATP + alpha-D-Glucose <=> ADP + alpha-D-Glucose 6-phosphate (R01786, EC 2.7.1.2). Catalysed by glucokinase: A11S_2101, A11S_526.
Pyridoxamine <=> Pyridoxal. Pyridoxamine + H2O + Oxygen <=> Pyridoxal + Ammonia + Hydrogen peroxide (R01710, EC 1.4.3.5). Catalysed by pyridoxamine 5'-phosphate oxidase: A11S_709.
Pyridoxine <=> Pyridoxal. Pyridoxine + Oxygen <=> Pyridoxal + Hydrogen peroxide (R01711, EC 1.4.3.5). Catalysed by pyridoxamine 5'-phosphate oxidase: A11S_709.
L-Homoserine <=> O-Phospho-L-homoserine. ATP + L-Homoserine <=> ADP + O-Phospho-L-homoserine (R01771, EC 2.7.1.39). Catalysed by homoserine kinase type II: A11S_727.
O-Phospho-L-homoserine <=> L-Threonine. O-Phospho-L-homoserine + H2O <=> L-Threonine + Orthophosphate (R01466, EC 4.2.3.1). Catalysed by threonine synthase: A11S_2239.
L-Homoserine <=> L-Aspartate 4-semialdehyde. L-Homoserine + NAD+ <=> L-Aspartate 4-semialdehyde + NADH + H+ (R01773, EC 1.1.1.3). Catalysed by homoserine dehydrogenase: A11S_990.
L-Homoserine <=> L-Aspartate 4-semialdehyde. L-Homoserine + NADP+ <=> L-Aspartate 4-semialdehyde + NADPH + H+ (R01775, EC 1.1.1.3). Catalysed by homoserine dehydrogenase: A11S_990.
N-Succinyl-LL-2,6-diaminoheptanedioate <=> LL-2,6-Diaminoheptanedioate. N-Succinyl-LL-2,6-diaminoheptanedioate + H2O <=> Succinate + LL-2,6-Diaminoheptanedioate (R02734, EC 3.5.1.18). Catalysed by succinyl-diaminopimelate desuccinylase: A11S_2340.
LL-2,6-Diaminoheptanedioate <=> meso-2,6-Diaminoheptanedioate (R02735, EC 5.1.1.7). Catalysed by diaminopimelate epimerase: A11S_1446.
meso-2,6-Diaminoheptanedioate <=> L-Lysine. meso-2,6-Diaminoheptanedioate <=> L-Lysine + CO2 (R00451, EC 4.1.1.20). Catalysed by diaminopimelate decarboxylase: A11S_1184, A11S_1377.
D-Allose 6-phosphate <=> D-Allulose 6-phosphate (R09030, EC 5.3.1.6). Catalysed by ribose 5-phosphate isomerase B: A11S_949.
3-Hydroxy-3-(4-methylpent-3-en-1-yl)glutaryl-CoA <=> 7-Methyl-3-oxo-6-octenoyl-CoA. 3-Hydroxy-3-(4-methylpent-3-en-1-yl)glutaryl-CoA <=> 7-Methyl-3-oxo-6-octenoyl-CoA + Acetate (R08090, EC 4.1.3.4). Catalysed by hydroxymethylglutaryl-CoA lyase: A11S_805.
7-Methyl-3-oxo-6-octenoyl-CoA <=> 5-Methylhex-4-enoyl-CoA + Acetyl-CoA. 7-Methyl-3-oxo-6-octenoyl-CoA + CoA <=> 5-Methylhex-4-enoyl-CoA + Acetyl-CoA (R08091, EC 2.3.1.16). Catalysed by acetyl-CoA acyltransferase: A11S_2324.
5-Methyl-3-oxo-4-hexenoyl-CoA <=> 3-Methylcrotonyl-CoA. 5-Methyl-3-oxo-4-hexenoyl-CoA + CoA <=> 3-Methylcrotonyl-CoA + Acetyl-CoA (R08095, EC 2.3.1.16). Catalysed by acetyl-CoA acyltransferase: A11S_2324.
O-Phospho-L-serine <=> 3-Phosphonooxypyruvate. O-Phospho-L-serine + 2-Oxoglutarate <=> 3-Phosphonooxypyruvate + L-Glutamate (R04173, EC 2.6.1.52). Catalysed by phosphoserine aminotransferase: A11S_93.
2,3,4,5-Tetrahydrodipicolinate <=> (2S,4S)-4-Hydroxy-2,3,4,5-tetrahydrodipicolinate. 2,3,4,5-Tetrahydrodipicolinate + NAD+ + H2O <=> (2S,4S)-4-Hydroxy-2,3,4,5-tetrahydrodipicolinate + NADH + H+ (R04198, EC 1.17.1.8). Catalysed by 4-hydroxy-tetrahydrodipicolinate reductase: A11S_1686.
2,3,4,5-Tetrahydrodipicolinate <=> (2S,4S)-4-Hydroxy-2,3,4,5-tetrahydrodipicolinate. 2,3,4,5-Tetrahydrodipicolinate + NADP+ + H2O <=> (2S,4S)-4-Hydroxy-2,3,4,5-tetrahydrodipicolinate + NADPH + H+ (R04199, EC 1.17.1.8). Catalysed by 4-hydroxy-tetrahydrodipicolinate reductase: A11S_1686.
Protoanemonin <=> cis-Acetylacrylate. Protoanemonin + H2O <=> cis-Acetylacrylate (R05510, EC 3.1.1.45). Catalysed by carboxymethylenebutenolidase: A11S_16.
cis-4-Carboxymethylenebut-2-en-4-olide <=> 2-Maleylacetate. cis-4-Carboxymethylenebut-2-en-4-olide + H2O <=> 2-Maleylacetate (R03893, EC 3.1.1.45). Catalysed by carboxymethylenebutenolidase: A11S_16.
3-Sulfocatechol <=> 2-Hydroxymuconate. 3-Sulfocatechol + Oxygen + H2O <=> 2-Hydroxymuconate + Sulfite (R07795, EC 1.13.11.2). Catalysed by catechol 2,3-dioxygenase: A11S_1630.
Chloroacetaldehyde <=> Chloroacetic acid. Chloroacetaldehyde + NAD+ + H2O <=> Chloroacetic acid + NADH + H+ (R05286, EC 1.2.1.3). Catalysed by aldehyde dehydrogenase (NAD+): A11S_1412.
trans-3-Chloroallyl aldehyde <=> trans-3-Chloroacrylic acid. trans-3-Chloroallyl aldehyde + H2O <=> trans-3-Chloroacrylic acid + 2 H+ (R05237, EC 1.2.1.3). Catalysed by aldehyde dehydrogenase (NAD+): A11S_1412.
cis-3-Chloroallyl aldehyde <=> cis-3-Chloroacrylic acid. cis-3-Chloroallyl aldehyde + H2O <=> cis-3-Chloroacrylic acid + 2 H+ (R05238, EC 1.2.1.3). Catalysed by aldehyde dehydrogenase (NAD+): A11S_1412.
3-Vinylcatechol <=> 2-Hydroxy-6-oxoocta-2,4,7-trienoate. 3-Vinylcatechol + Oxygen <=> 2-Hydroxy-6-oxoocta-2,4,7-trienoate (R05404, EC 1.13.11.2). Catalysed by catechol 2,3-dioxygenase: A11S_1630.
Benzoylacetyl-CoA <=> Benzoyl-CoA. Benzoylacetyl-CoA + CoA <=> Benzoyl-CoA + Acetyl-CoA (R05506, EC 2.3.1.16). Catalysed by acetyl-CoA acyltransferase: A11S_2324.
4-Chlorocatechol <=> 5-Chloro-2-hydroxymuconic semialdehyde. 4-Chlorocatechol + Oxygen <=> 5-Chloro-2-hydroxymuconic semialdehyde (R05406, EC 1.13.11.2). Catalysed by catechol 2,3-dioxygenase: A11S_1630.
cis-2-Chloro-4-carboxymethylenebut-2-en-1,4-olide <=> 2-Chloromaleylacetate. cis-2-Chloro-4-carboxymethylenebut-2-en-1,4-olide + H2O <=> 2-Chloromaleylacetate (R05511, EC 3.1.1.45). Catalysed by carboxymethylenebutenolidase: A11S_16.
trans-4-Carboxymethylenebut-2-en-4-olide <=> 2-Maleylacetate. trans-4-Carboxymethylenebut-2-en-4-olide + H2O <=> 2-Maleylacetate (R06838, EC 3.1.1.45). Catalysed by carboxymethylenebutenolidase: A11S_16.
2,5-Dichloro-carboxymethylenebut-2-en-4-olide <=> 2,5-Dichloro-4-oxohex-2-enedioate. 2,5-Dichloro-carboxymethylenebut-2-en-4-olide + H2O <=> 2,5-Dichloro-4-oxohex-2-enedioate (R06835, EC 3.1.1.45). Catalysed by carboxymethylenebutenolidase: A11S_16.
Links (R)-(+)-Citronellal and Citronellate. (R)-(+)-Citronellal + NAD+ + H2O <=> Citronellate + NADH + H+ (R08087, EC 1.2.1.-). Catalysed by citronellol/citronellal dehydrogenase: A11S_2289.
Links (S)-(-)-Citronellal and Citronellate. (S)-(-)-Citronellal + NAD+ + H2O <=> Citronellate + NADH + H+ (R08096, EC 1.2.1.-). Catalysed by citronellol/citronellal dehydrogenase: A11S_2289.
5-Fluoromuconolactone <=> 2-Maleylacetate. 5-Fluoromuconolactone + H2O <=> 2-Maleylacetate + Hydrofluoric acid (R08120, EC 3.1.1.45). Catalysed by carboxymethylenebutenolidase: A11S_16.
4-Fluoromuconolactone <=> 2-Maleylacetate. 4-Fluoromuconolactone + H2O <=> 2-Maleylacetate + Hydrofluoric acid (R08121, EC 3.1.1.45). Catalysed by carboxymethylenebutenolidase: A11S_16.
2,3,5-Trichlorodienelactone <=> 2,3,5-Trichloromaleylacetate. 2,3,5-Trichlorodienelactone + H2O <=> 2,3,5-Trichloromaleylacetate (R09136, EC 3.1.1.45). Catalysed by carboxymethylenebutenolidase: A11S_16.
3-Chloro-2-methyldienelactone <=> 3-Chloro-2-methylmaleylacetate. 3-Chloro-2-methyldienelactone + H2O <=> 3-Chloro-2-methylmaleylacetate (R09220, EC 3.1.1.45). Catalysed by carboxymethylenebutenolidase: A11S_16.
2-Chloro-5-methyl-cis-dienelactone <=> 2-Chloro-5-methylmaleylacetate. 2-Chloro-5-methyl-cis-dienelactone + H2O <=> 2-Chloro-5-methylmaleylacetate (R09222, EC 3.1.1.45). Catalysed by carboxymethylenebutenolidase: A11S_16.
Links beta-Citronellol and (R)-(+)-Citronellal. beta-Citronellol + NAD+ <=> (R)-(+)-Citronellal + NADH + H+ (R10125, EC 1.1.1.-). Catalysed by citronellol/citronellal dehydrogenase: A11S_2289.
Links (-)-Citronellol and (S)-(-)-Citronellal. (-)-Citronellol + NAD+ <=> (S)-(-)-Citronellal + NADH + H+ (R10126, EC 1.1.1.-). Catalysed by citronellol/citronellal dehydrogenase: A11S_2289.
3,24-Dioxocholest-4-en-26-oyl-CoA <=> 3-Oxochol-4-en-24-oyl-CoA. 3,24-Dioxocholest-4-en-26-oyl-CoA + CoA <=> 3-Oxochol-4-en-24-oyl-CoA + Propanoyl-CoA (R13467, EC 2.3.1.16). Catalysed by acetyl-CoA acyltransferase: A11S_2324.
3,22-Dioxochol-4-en-24-oyl-CoA <=> 3-Oxopregnene-20-carboxyl-CoA. 3,22-Dioxochol-4-en-24-oyl-CoA + CoA <=> 3-Oxopregnene-20-carboxyl-CoA + Acetyl-CoA (R13471, EC 2.3.1.16). Catalysed by acetyl-CoA acyltransferase: A11S_2324.
3-[(3aS,4S,5R,7aS)-5-Hydroxy-7a-methyl-1-oxooctahydro-1H-inden-4-yl]-3-oxopropanoyl-CoA <=> (3aS,4S,5R,7aS)-5-Hydroxy-7a-methyl-1-oxooctahydro-1H-indene-4-carboxyl-CoA + Acetyl-CoA. 3-[(3aS,4S,5R,7aS)-5-Hydroxy-7a-methyl-1-oxooctahydro-1H-inden-4-yl]-3-oxopropanoyl-CoA + CoA <=> (3aS,4S,5R,7aS)-5-Hydroxy-7a-methyl-1-oxooctahydro-1H-indene-4-carboxyl-CoA + Acetyl-CoA (R13479, EC 2.3.1.16). Catalysed by acetyl-CoA acyltransferase: A11S_2324.
9-Carboxy-6-methyl-3,7-dioxononanoyl-CoA <=> 7-Carboxy-4-methyl-5-oxoheptanoyl-CoA. 9-Carboxy-6-methyl-3,7-dioxononanoyl-CoA + CoA <=> 7-Carboxy-4-methyl-5-oxoheptanoyl-CoA + Acetyl-CoA (R13483, EC 2.3.1.16). Catalysed by acetyl-CoA acyltransferase: A11S_2324.

Other genes on the map
A11S_1994: ferredoxin, 2Fe-2S [K04755]
A11S_351: ferredoxin, 2Fe-2S [K04755]

Modules complete in this genome
Pentose phosphate pathway, non-oxidative phase, fructose-6P => ribose-5P (M00007)
CAM (Crassulacean acid metabolism), dark (M00168)
CAM (Crassulacean acid metabolism), light (M00169)
Methylcitrate cycle (M00982)
